One subsystem of Path2Models BMID000000142058, a genome-scale metabolic model of Sulfolobus islandicus (strain HVE10/4): 8 reactions and 6 genes.
The model assigns no subsystems; reactions are grouped by the KEGG pathway of their KEGG reaction, so a group may be only a fragment of its pathway. Arrows are two-way because the pipeline did not curate directions.

reaction | equation | compartment | EC | gene rule | PMID
D-glyceraldehyde-3-phosphate aldose-ketose-isomerase | glycerone phosphate <-> D-glyceraldehyde 3-phosphate | intracellular | 5.3.1.1 | tpiA [SiH_2678] | -
1D-myo-inositol-3-phosphate lyase (isomerizing) | beta-D-glucose 6-phosphate(2-) <-> 1D-myo-inositol 3-phosphate(2-) | intracellular | 5.5.1.4 | SIH_RS06780 [SiH_1279] or SIH_RS09195 [SiH_1746] | -
1D-myo-Inositol 3-phosphate phosphohydrolase | H2O + 1D-myo-inositol 3-phosphate(2-) <-> myo-inositol + phosphate | intracellular | 3.1.3.25 | SIH_RS01055 [SiH_0216] | -
1D-myo-Inositol 4-phosphate phosphohydrolase | H2O + 1D-myo-inositol 4-phosphate(2-) <-> myo-inositol + phosphate | intracellular | 3.1.3.25 | SIH_RS01055 [SiH_0216] | -
1D-myo-Inositol 1-phosphate phosphohydrolase | H2O + 1D-myo-inositol 1-phosphate(2-) <-> myo-inositol + phosphate | intracellular | 3.1.3.25 | SIH_RS01055 [SiH_0216] | -
1-Phosphatidyl-D-myo-inositol inositolphosphohydrolase | H2O + a 1-phosphatidyl-1D-myo-inositol <-> 1,2-diacyl-sn-glycerol + 1D-myo-inositol 1-phosphate(2-) | intracellular | 3.1.4.3, 4.6.1.13 | SIH_RS02220 [SiH_0446] | -
3-Oxopropanoate:NAD+ oxidoreductase (decarboxylating, CoA-acetylating) | CoA + 3-oxopropanoate + NAD(+) <-> NADH(2-) + CO(2) + acetyl-CoA(4-) | intracellular | 1.2.1.-, 1.2.1.18, 1.2.1.27 | SIH_RS02080 [SiH_0420] | -
3-Oxopropanoate:NADP+ oxidoreductase (decarboxylating, CoA-acetylating) | CO(2) + acetyl-CoA(4-) + NADPH <-> CoA + 3-oxopropanoate + NADP(+) | intracellular | 1.2.1.-, 1.2.1.18 | SIH_RS02080 [SiH_0420] | -

Genes: tpiA, SIH_RS02080, SIH_RS01055, SIH_RS06780, SIH_RS09195, SIH_RS02220

Subsystem: Inositol phosphate metabolism